AGORA2 Escherichia coli MP021017 4, a genome-scale metabolic model of Escherichia coli MP021017 4: subsystems with one or two reactions

Zeatin biosynthesis
1. 2-Isopentenyl-diphosphate:ATP delta2-isopentenyltransferase
   ATP + Dimethylallyl diphosphate + proton <=> Isopentenyladenosine-5-triphosphate + Diphosphate  (cytosol)
   Genes: WP_001430968.1 or ECMP0210174_RS18765
2. 2-Isopentenyl-diphosphate:ADP delta2-isopentenyltransferase
   ADP + Dimethylallyl diphosphate + proton <=> Isopnetenyladenosine-5-diphosphate + Diphosphate  (cytosol)
   Genes: ECMP0210174_RS18765 or WP_001430968.1

Toluene degradation
1. (3S)-3-Hydroxyacyl-CoA:NAD+ oxidoreductase
   (Hydroxymethylphenyl)succinyl-CoA + Nicotinamide adenine dinucleotide <=> Benzoylsuccinyl-CoA + proton + Nicotinamide adenine dinucleotide - reduced  (cytosol)
   Genes: ECMP0210174_RS13860 or ECMP0210174_RS22640
2. 4-Carboxymethyl-4-methylbut-2-en-1,4-olide methylmutase
   4-Methylmuconolactone <=> 3-Methylmuconolactone  (cytosol)
   Genes: WP_001295318.1

Carbon fixation pathways in prokaryotes
1. 3-Hydroxypropionyl-CoA hydro-lyase
   3-hydroxypropanoyl-CoA(4-) <=> Water + acryloyl-CoA(4-)  (cytosol)
   Genes: (ECMP0210174_RS22640 or ECMP0210174_RS13860) or (WP_001687627.1 or ECMP0210174_RS11115)

Glycine, serine and threonine metabolism
1. 2-Aminobut-2-enoate aminohydrolase (spontaneous)
   2-Aminobut-2-enoate + Water <=> 2-Oxobutanoate + Ammonium  (cytosol)
   Genes: ECMP0210174_RS11680

Ether lipid metabolism
1. Acyl-CoA:1-O-alk-1-enyl-glycero-3-phosphocholine 2-O-acyltransferase
   Acyl coenzyme A + 1-Alkenylglycerophosphocholine <=> Choline plasmalogen + Coenzyme A + proton  (cytosol)
   Genes: WP_001688951.1

Atrazine degradation
1. biuret amidohydrolase
   Biuret + Water <=> Allophanate + Ammonium  (cytosol)
   Genes: WP_000114984.1 or ECMP0210174_RS19290
2. Biuret amidohydrolase
   Biuret + Water + proton <=> Carbon dioxide + Ammonium + Urea  (cytosol)
   Genes: WP_000114984.1 or ECMP0210174_RS19290

Transport, extracellular
1. Benzamide diffusion extracellular to periplasm
   Benzamide [extracellular space] <=> Benzamide [periplasm]

C5-branched dibasic acid metabolism
1. (3S)-citryl-CoA oxaloacetate-lyase (acetyl-CoA-forming)
   (3S)-Citryl-CoA <=> Acetyl-CoA + proton + Oxaloacetate  (cytosol)
   Genes: WP_000478709.1 or ECMP0210174_RS06480

Steroid metabolism
1. 3alpha,7alpha,24-trihydroxy-5beta-cholestanoyl-CoA oxidoreductase (NAD)
   25(S)-trihydroxycoprostanoyl-CoA + Nicotinamide adenine dinucleotide <=> 3a,7a-Dihydroxy-5b-24-oxocholestanoyl-CoA + proton + Nicotinamide adenine dinucleotide - reduced  (cytosol)
   Genes: ECMP0210174_RS22640 or ECMP0210174_RS13860
2. 11-Deoxycorticosterone ketol-isomerase
   11-deoxycorticosterone <=> 20-Hydroxy-3-oxopregn-4-en-21-al  (cytosol)
   Genes: ECMP0210174_RS16630 or WP_001469218.1

Biosynthesis of siderophore group nonribosomal peptides
1. isochorismatase, EC 3.3.2.1
   Water + Isochorismate => 2,3-Dihydro-2,3-dihydroxybenzoate + Pyruvate  (cytosol)
   Genes: ECMP0210174_RS03570
2. 2,3-dihydro-2,3-dihydroxybenzoate dehydrogenase, EC 1.3.1.28
   2,3-Dihydro-2,3-dihydroxybenzoate + Nicotinamide adenine dinucleotide <=> 2,3-Dihydroxybenzoate + proton + Nicotinamide adenine dinucleotide - reduced  (cytosol)
   Genes: ECMP0210174_RS03575

Nicotine degradation
1. 2,3-Dimethylmalate pyruvate-lyase
   2,3-Dimethylmalate <=> Propionate + Pyruvate  (cytosol)
   Genes: WP_000639996.1

Diterpenoid biosynthesis
1. (Gibberellin-9),2-oxoglutarate:oxygen oxidoreductase (3beta-hydroxylating)
   2-Oxoglutarate + Gibberellin A9 + O2 <=> Carbon dioxide + Gibberellin A4 + Succinate  (cytosol)
   Genes: WP_000004049.1
2. (Gibberellin-20),2-oxoglutarate:oxygen oxidoreductase (3beta-hydroxylating)
   2-Oxoglutarate + Gibberellin 20 + O2 => Carbon dioxide + Gibberellin 1 + Succinate  (cytosol)
   Genes: WP_000004049.1

Heparan sulfate degradation
1. B-galactosidase (Lactulose)
   Water + Lactulose => D-Fructose + D-Galactose  (cytosol)
   Genes: 1116060.3.471_12.peg

tRNA Charging
1. glutamyl-tRNA reductase, EC 1.2.1.70
   L-Glutamyl-tRNA(Glu) + proton + Nicotinamide adenine dinucleotide phosphate - reduced => L-Glutamate 1-semialdehyde + Nicotinamide adenine dinucleotide phosphate + tRNA (Glu)  (cytosol)
   Genes: ECMP0210174_RS07205 or WP_001688589.1
2. Glutamyl-tRNA synthetase, EC 6.1.1.17
   ATP + L-glutamate + tRNA (Glu) => AMP + L-Glutamyl-tRNA(Glu) + Diphosphate  (cytosol)
   Genes: ECMP0210174_RS14095

Glycosphingolipid metabolism
1. Beta-Galactosidase, EC 3.2.1.23
   gibberellin A1(1-) + Water => GA2 + D-Galactose  (cytosol)
   Genes: ECMP0210174_RS02455

Arachidonic acid metabolism
1. Glutathione Peroxidase, EC 1.11.1.9
   5(S)-HPETE(1-) + 2 Reduced glutathione => 5(S)-HETE + Oxidized glutathione + Water  (cytosol)
   Genes: ECMP0210174_RS10095 or WP_001410020.1

Bile acid synthesis
1. Propanoyl Coenzyme A C-Acyltransferase cytosolic
   3a,7a-Dihydroxy-5b-24-oxocholestanoyl-CoA + Coenzyme A => chenodeoxycholoyl coenzyme a + Propanoyl-CoA  (cytosol)
   Genes: WP_001408403.1 or ECMP0210174_RS02445
2. Alcohol Dehydrogenase Bile Acid Biosynthesis
   Nicotinamide adenine dinucleotide + 5beta-cholestane-3alpha,7alpha,26-triol <=> proton + Nicotinamide adenine dinucleotide - reduced + 3alpha,7alpha-dihydroxy-5beta-cholestan-26-al  (cytosol)
   Genes: WP_001058802.1 or WP_000855625.1 or ECMP0210174_RS24835 or ECMP0210174_RS02350 or ECMP0210174_RS08635 or ECMP0210174_RS20905 or ECMP0210174_RS07355

Taurine and hypotaurine metabolism
1. 3-Sulfoalanine Carboxy-Lyase, EC 4.1.1.15, 4.1.1.29
   L-cysteate(1-) + proton => Carbon dioxide + Taurine  (cytosol)
   Genes: WP_000978649.1 or WP_001295380.1
2. L-arginine:taurine amidinotransferase
   L-arginine + Taurine <=> Ornithine + Taurocyamine  (cytosol)
   Genes: WP_000130189.1 or ECMP0210174_RS23220 or ECMP0210174_RS05020 or WP_001410759.1 or ECMP0210174_RS14440 or ECMP0210174_RS01065

Histone phosphorylation
1. [Protein]-L-serine epimerase
   Protein serine <=> [Protein]-D-serine  (cytosol)
   Genes: ECMP0210174_RS23325 or WP_000201820.1
2. ATP:protein-L-histidine N(pi)-phosphotransferase
   ATP + Protein histidine => ADP + proton + Protein N-pros-phosphohistidine  (cytosol)
   Genes: ECMP0210174_RS13625 or ECMP0210174_RS18435 or WP_001688745.1

Limonene and pinene degradation
1. cis-2-Methyl-5-isopropylhexa-2,5-dienal dehydrogenase
   cis-2-Methyl-5-isopropylhexa-2,5-dienal + Water + Nicotinamide adenine dinucleotide <=> cis-2-Methyl-5-isopropylhexa-2,5-dienoic acid + 2 proton + Nicotinamide adenine dinucleotide - reduced  (cytosol)
   Genes: WP_000799956.1 or WP_001687776.1 or ECMP0210174_RS20035
2. trans-2-Methyl-5-isopropylhexa-2,5-dienal dehydrogenase
   Water + Nicotinamide adenine dinucleotide + trans-2-Methyl-5-isopropylhexa-2,5-dienal <=> 2 proton + Nicotinamide adenine dinucleotide - reduced + trans-2-Methyl-5-isopropylhexa-2,5-dienoic acid  (cytosol)
   Genes: ECMP0210174_RS20035 or WP_001687776.1 or WP_000799956.1

Naphthalene degradation
1. Spore photoproduct lyase (EC 4.1.99.-)
   2-Methylnaphthalene + Fumarate => Naphthyl-2-methyl-succinic acid  (cytosol)
   Genes: WP_001411280.1
2. Acetyl-CoA:acetoacetyl-CoA transferase, alpha subunit (EC 2.8.3.8), EC 2.8.3.-
   Naphthyl-2-methyl-succinic acid + Succinyl-CoA <=> Naphthyl-2-methyl-succinyl-CoA + Succinate  (cytosol)
   Genes: (ECMP0210174_RS10005 or ECMP0210174_RS13255) and (ECMP0210174_RS13260 or ECMP0210174_RS10005)

D-Arginine and D-ornithine metabolism
1. Ornithine racemase
   Ornithine <=> D-ornithinium(1+)  (cytosol)
   Genes: ECMP0210174_RS22640 or ECMP0210174_RS13860

Cyanoamino acid metabolism
1. (Z)-phenylacetaldehyde-oxime hydro-lyase
   (Z)-Phenylacetaldehyde oxime <=> Benzyl cyanide + Water  (cytosol)
   Genes: WP_001412042.1 or WP_001686823.1 or WP_001688581.1 or ECMP0210174_RS06875 or ECMP0210174_RS23730

CoA catabolism
1. (R)-Pantetheine Amidohydrolase, EC 3.5.1.92
   Water + pantetheine => cysteaminium + (R)-Pantothenate  (cytosol)
   Genes: WP_000368508.1 or ECMP0210174_RS10525
2. ATP:Pantothenate 4-Phosphotransferase, EC 2.7.1.33
   N-[(R)-pantothenoyl]-L-cysteinate + ATP <=> N-((R)-4-Phosphopantothenoyl)-L-cysteine + ADP + proton  (cytosol)
   Genes: ECMP0210174_RS02070

Oxidative phosphorylation
1. Inorganic Diphosphatase, EC 3.6.1.1
   Water + Diphosphate => proton + 2 hydrogenphosphate  (cytosol)
   Genes: (ECMP0210174_RS24650 or WP_000055072.1) or WP_000917126.1

Lipoate metabolism
1. RE1944, EC 2.3.1.65
   ATP + Lipoate <=> lipoyl-AMP(1-) + Diphosphate  (cytosol)
   Genes: ECMP0210174_RS25490 or ECMP0210174_RS25495

Carbon fixation in photosynthetic organisms
1. Sedoheptulose 1,7-bisphosphate 1-phosphohydrolase
   Water + Sedoheptulose 1,7-bisphosphate => hydrogenphosphate + Sedoheptulose 7-phosphate  (cytosol)
   Genes: ECMP0210174_RS12195

Isoquinoline alkaloid biosynthesis
1. S-Adenosyl-L-methionine:unsaturated-phospholipid methyltransferase
   S-Adenosyl-L-methionine + Phospholipid olefinic fatty acid <=> S-Adenosyl-L-homocysteine + proton + Phospholipid methylene fatty acid  (cytosol)
   Genes: ECMP0210174_RS22585

Selenoamino acid metabolism
1. Selenophosphate Synthase, EC 2.7.9.3
   ATP + Water + Selenide => AMP + hydrogenphosphate + Selenophosphate  (cytosol)
   Genes: ECMP0210174_RS10625 or (WP_001297658.1 or WP_000371928.1)